One subsystem of AGORA 1.03 Silanimonas lenta DSM 16282, a genome-scale metabolic model of Silanimonas lenta DSM 16282: 11 reactions and 7 genes.

1. acetyl-CoA C-acyltransferase (butanoyl-CoA) (r), EC 2.3.1.16, 2.3.1.9
   Acetyl-CoA + Butanoyl-CoA <-> 3-Oxohexanoyl-CoA + CoA  (cytosol)
   Genes: (g.207277.CDS.195 or g.207277.CDS.595 or g.207277.CDS.1017) or (g.207277.CDS.195 or g.207277.CDS.1017 or g.207277.CDS.595)

2. acetyl-CoA C-acyltransferase (hexanoyl-CoA) (r), EC 2.3.1.9
   Acetyl-CoA + Hexanoyl-CoA (n-C6:0CoA) <-> 3-Oxooctanoyl-CoA + CoA  (cytosol)
   Genes: g.207277.CDS.195 or g.207277.CDS.1017 or g.207277.CDS.595

3. acetyl-CoA C-acyltransferase (octanoyl-CoA) (r), EC 2.3.1.16, 2.3.1.9
   Acetyl-CoA + Octanoyl-CoA (n-C8:0CoA) <-> 3-Oxodecanoyl-CoA + CoA  (cytosol)
   Genes: g.207277.CDS.195 or g.207277.CDS.1017 or g.207277.CDS.595

4. acetyl-CoA C-acyltransferase (decanoyl-CoA) (r), EC 2.3.1.9
   Acetyl-CoA + Decanoyl-CoA (n-C10:0CoA) <-> 3-Oxododecanoyl-CoA + CoA  (cytosol)
   Genes: g.207277.CDS.195 or g.207277.CDS.1017 or g.207277.CDS.595

5. acetyl-CoA C-acyltransferase (dodecanoyl-CoA) (r), EC 2.3.1.16, 2.3.1.9
   Acetyl-CoA + Dodecanoyl-CoA (n-C12:0CoA) <-> 3-Oxotetradecanoyl-CoA + CoA  (cytosol)
   Genes: g.207277.CDS.195 or g.207277.CDS.595 or g.207277.CDS.1017

6. acetyl-CoA C-acyltransferase (tetradecanoyl-CoA) (r), EC 2.3.1.155, 2.3.1.16, 2.3.1.9
   Acetyl-CoA + Tetradecanoyl-CoA (n-C14:0CoA) <-> 3-oxopalmitoyl-CoA(4-) + CoA  (cytosol)
   Genes: g.207277.CDS.595 or g.207277.CDS.1017 or g.207277.CDS.195

7. Acetyl Coenzyme A Acp Transacylase, EC 2.3.1.-, 2.3.1.179, 2.3.1.180
   acyl carrier protein + Acetyl-CoA <-> Acetyl-ACP + CoA  (cytosol)
   Genes: g.207277.CDS.1444 and g.207277.CDS.984

8. fatty-acid-CoA thioesterase (hexadecanoate), EC 3.1.2.2, 3.1.2.22
   H2O + Palmitoyl-CoA (n-C16:0CoA) -> CoA + H+ + Hexadecanoate (n-C16:0)  (cytosol)
   Genes: g.207277.CDS.1168

9. fatty-acid-CoA thioesterase (octadecanoate), EC 3.1.2.2
   H2O + Stearoyl-CoA (n-C18:0CoA) -> CoA + H+ + octadecanoate (n-C18:0)  (cytosol)
   Genes: g.207277.CDS.1168

10. fatty-acid-CoA thioesterase (octadecenoate)
   H2O + Octadecenoyl-CoA (n-C18:1CoA) -> CoA + H+ + octadecenoate (n-C18:1)  (cytosol)
   Genes: g.207277.CDS.1168

11. Malonyl Coenzyme A-Acp Transacylase, EC 2.3.1.-, 2.3.1.0, 2.3.1.39
   acyl carrier protein + Malonyl-CoA <-> CoA + Malonyl-[acyl-carrier protein]  (cytosol)
   Genes: g.207277.CDS.1723

Genes: g.207277.CDS.195, g.207277.CDS.595, g.207277.CDS.1017, g.207277.CDS.1444, g.207277.CDS.984, g.207277.CDS.1168, g.207277.CDS.1723

Subsystem: Fatty acid oxidation